Pathway: Glutathione metabolism - Rickettsia bellii OSU 85-389
KEGG pathway rbo00480
Organism: Rickettsia bellii OSU 85-389 (Prokaryotes > Bacteria > Alphaproteobacteria > Rickettsia)
Projected from a reference pathway through KEGG orthologs, so not all of it need apply to this organism.
Class: Metabolism > Metabolism of other amino acids

## Reactions
  Cys-Gly => Glycine + L-Cysteine. Cys-Gly + H2O <=> L-Cysteine + Glycine (R00899, EC 3.4.11.1). Catalysed by leucyl aminopeptidase: A1I_06015.
  RX + Glutathione => R-S-Glutathione. RX + Glutathione <=> Halide + R-S-Glutathione (R03522, EC 2.5.1.18). Catalysed by glutathione S-transferase: A1I_01255.
  R-S-Cysteinylglycine => S-Substituted L-cysteine + Glycine. R-S-Cysteinylglycine + H2O <=> S-Substituted L-cysteine + Glycine (R04951, EC 3.4.11.1). Catalysed by leucyl aminopeptidase: A1I_06015.
  NADP+ => NADPH. Isocitrate + NADP+ <=> 2-Oxoglutarate + CO2 + NADPH + H+ (R00267, EC 1.1.1.42). Catalysed by isocitrate dehydrogenase: A1I_06360.
